Pentose phosphate pathway in Cutibacterium acnes KPA171202
Subsystem of 267747.3 (emmamglass/PATHGENN), a genome-scale metabolic model of Cutibacterium acnes KPA171202. It holds 18 reactions and 31 genes.
The model file names no subsystems; reactions are grouped by the subsystem or pathway that their identifiers have in BiGG, VMH, KEGG or MetaCyc, so a group may be only a fragment of its pathway.
Gene identifiers with a prefix, such as pac:PPA0739, appear to be sequence matches in KEGG and can belong to other species.

reaction | equation | compartment | EC | gene rule | PMID
Gluconokinase | GLCN + ATP <=> 6-Phospho-D-gluconate + ADP + H+ | cytosol | 2.7.1.12 | pac:PPA0739 | -
6-Phosphogluconolactonase | 6-phospho-D-glucono-1-5-lactone + H2O <=> H+ + 6-Phospho-D-gluconate | cytosol | 3.1.1.31 | pac:PPA1565 or pac:PPA1524 or psj:PSJM300_01070 | -
Phosphogluconate Dehydrogenase (Decarboxylating) | NADP + 6-Phospho-D-gluconate <=> NADPH + CO2 + D-Ribulose5-phosphate | cytosol | 1.1.1.351, 1.1.1.44 | mkr:MKOR_00050 or snu:SPNA45_01674 or pac:PPA1629 | -
5-phosphoribose isomerase | ribose-5-phosphate <=> D-Ribulose5-phosphate | cytosol | 5.3.1.6 | pac:PPA2324 or pac:PPA1624 | -
Erythrose-4-Phosphate Epimerase | D-Ribulose5-phosphate <=> D-Xylulose5-phosphate | cytosol | 5.1.3.1 | pac:PPA1199 | -
Transketolase | D-Xylulose5-phosphate + alpha-D-Ribose 5-phosphate <=> Sedoheptulose7-phosphate + Glyceraldehyde3-phosphate | cytosol | 2.2.1.1 | apv:Apar_0129 or pac:PPA2318 | -
2-Deoxy-D-Ribose-5-Phosphate Acetaldehyde-Lyase (D-Glyceraldehyde-3-Phosphate-Forming) | deoxyribose-5-phosphate <=> Acetaldehyde + Glyceraldehyde3-phosphate | cytosol | 4.1.2.4 | pac:PPA2045 or pac:PPA1214 | -
D-Fructose 6-phosphate:D-glyceraldehyde-3-phosphate glycolaldehyde transferase | D-Xylulose5-phosphate + D-Erythrose4-phosphate <=> Glyceraldehyde3-phosphate + 6-O-phosphonato-beta-D-fructofuranose | cytosol | 2.2.1.1 | apv:Apar_0129 or pac:PPA2318 | -
Transaldolase | Glyceraldehyde3-phosphate + Sedoheptulose7-phosphate <=> D-fructose-6-phosphate + D-Erythrose4-phosphate | cytosol | 2.2.1.2 | pac:PPA0454 | -
2-Dehydro-3-Deoxy-D-Gluconate-6-Phosphate D-Glyceraldehyde-3-Phosphate-Lyase | 2-Keto-3-deoxy-6-phosphogluconate <=> Pyruvate + Glyceraldehyde3-phosphate | cytosol | 4.1.2.-, 4.1.2.14 | pac:PPA2133 or pac:PPA0371 | -
Phosphoglucomutase | Ribose 1-phosphate <=> alpha-D-Ribose 5-phosphate | cytosol | 5.4.2.2, 5.4.2.7 | salx:SALLE_v1c03860 or pac:PPA1105 or glo:Glov_1605 | -
D-glucose:ubiquinone oxidoreductase | Q + ALPHA-D-GLUCOSE <=> Gluconolactone + QH2 | cytosol | 1.1.5.2 | aswu:HUW51_08695 | -
Ribokinase | ATP + D-Ribose <=> ADP + H+ + ribose-5-phosphate | cytosol | 2.7.1.15 | mbj:KQ51_01759 or pac:PPA0018 or phei:NCTC12003_01174 or ccap:AES38_01365 or pac:PPA1211 | -
5-phosphoribose pyrophosphorylase | ATP + ribose-5-phosphate <=> AMP + H+ + PRPP | cytosol | 2.7.6.1 | pac:PPA0531 | -
Deoxyribokinase | ADP + H+ + deoxyribose-5-phosphate <=> Thyminose + ATP | cytosol | 2.7.1.15 | mbj:KQ51_01759 or pac:PPA0018 or phei:NCTC12003_01174 or ccap:AES38_01365 or pac:PPA1211 | -
ATP:(R)-glycerate 2-phosphotransferase | ATP + Glycerate <=> ADP + H+ + 2-Phospho-D-glycerate | cytosol | 2.7.1.-, 2.7.1.165, 2.7.1.31 | pac:PPA2299 | -
6-phosphoglucose dehydrogenase | NADP + beta-D-Glucose 6-phosphate <=> NADPH + H+ + 6-phospho-D-glucono-1-5-lactone | cytosol | 1.1.1.49 | pac:PPA1563 | -
ATP:2-dehydro-3-deoxy-D-gluconate 6-phosphotransferase | ATP + 2-keto-3-deoxygluconate <=> 2-Dehydro-3-deoxy-D-galactonate 6-phosphate + ADP + H+ | cytosol | 2.7.1.45 | pac:PPA0370 or pac:PPA0883 | -